ArabidopsisCoreModel (emilpaulitz/PCM): sucrose synthesis
Organism: Arabidopsis thaliana
4 reactions and 4 genes.
The model file names no subsystems; reactions are grouped by the subsystem or pathway that their identifiers have in BiGG, VMH, KEGG or MetaCyc, so a group may be only a fragment of its pathway.

1. F6P kinase (F6PK2_c), EC 2.7.1.105
   ATP + D-Fructose 6-phosphate → ADP + H+ + D-Fructose 2,6-bisphosphate  (cytosol)
   Genes: F2KP [AT1G07110]

2. F26BP phosphorylase (F26BPPh_c), EC 3.1.3.46
   H2O + D-Fructose 2,6-bisphosphate ⇌ Orthophosphate + D-Fructose 6-phosphate  (cytosol)
   Genes: F2KP [AT1G07110]

3. S6P synthase (S6PS_c), EC 2.4.1.14
   D-Fructose 6-phosphate + UDP-Glucose → Sucrose-6-phosphate + Uridine diphosphate  (cytosol)
   Genes: SPS1F [AT5G20280] or SPS1F [AT5G20280]

4. S6P phosphorylase (S6PPh_c), EC 3.1.3.24
   H2O + Sucrose-6-phosphate → Orthophosphate + Sucrose  (cytosol)
   Genes: AT2G35840 or SPP2 [AT3G52340]